Gut microbiome atlas model msp_0488: Primary bile acid biosynthesis
Organism: Acidaminococcus massiliensis (metagenomic species pangenome msp_0488)
8 reactions.
The model file names no subsystems; reactions are grouped by the subsystem or pathway that their identifiers have in BiGG, VMH, KEGG or MetaCyc, so a group may be only a fragment of its pathway.

1. Taurocholate amidohydrolase (rxn02015), EC 3.5.1.24
   H2O + Taurocholate ⇌ Taurine + Cholate  (cytosol)

2. chenodeoxycholoyltaurine amidohydrolase (rxn02796), EC 3.5.1.24, 3.5.1.74
   H2O + Taurochenodeoxycholate ⇌ Taurine + Chenodiol  (cytosol)

3. Glycochenodeoxycholate amidohydrolase (rxn02795), EC 3.5.1.24
   H2O + Glycochenodeoxycholate ⇌ Glycine + Chenodiol  (cytosol)

4. Glycocholate amidohydrolase (rxn04068), EC 3.5.1.24
   H2O + Glycocholate ⇌ Glycine + Cholate  (cytosol)

5. 3alpha,7alpha-Dihydroxy-5beta-cholestane:NAD+ oxidoreductase (rxn03292), EC 1.1.1.50, 1.1.1.53
   NADH + H+ + 7alpha-Hydroxy-5beta-cholestan-3-one → NAD + 5beta-Cholestane-3alpha,7alpha-diol  (cytosol)

6. 3alpha,7alpha-Dihydroxy-5beta-cholestane:NADP+ oxidoreductase (rxn03293), EC 1.1.1.50, 1.1.1.53
   NADPH + H+ + 7alpha-Hydroxy-5beta-cholestan-3-one → NADP + 5beta-Cholestane-3alpha,7alpha-diol  (cytosol)

7. 3alpha,7alpha,12alpha-Trihydroxy-5beta-cholestane:NAD+ (rxn03295), EC 1.1.1.50, 1.1.1.53
   NADH + H+ + 7alpha,12alpha-Dihydroxy-5beta-cholestan-3-one → NAD + 3alpha,7alpha,12alpha-Trihydroxycoprostane  (cytosol)

8. 3alpha,7alpha,12alpha-Trihydroxy-5beta-cholestane:NADP+ (rxn03296), EC 1.1.1.50, 1.1.1.53
   NADPH + H+ + 7alpha,12alpha-Dihydroxy-5beta-cholestan-3-one → NADP + 3alpha,7alpha,12alpha-Trihydroxycoprostane  (cytosol)